A KEGG organism pathway
Organism: Bacillus subtilis subsp. natto BEST195 (Prokaryotes > Bacteria > Bacilli > Bacillus)
The steps and any description are KEGG's general ones. This genome's genes are matched to them by orthology.

Reaction sequence 1
Step 1: Acetyl-CoA + Oxaloacetate <=> Citrate. Citrate + CoA <=> Acetyl-CoA + H2O + Oxaloacetate (R00351, EC 2.3.3.1, 2.3.3.5). Catalysed by citrate synthase: citA (BSNT_07376), mmgD (BSNT_08846); 2-methylcitrate synthase: citZ (BSNT_09335).
Step 2: Citrate <=> Isocitrate. Citrate <=> cis-Aconitate + H2O (R01325, EC 4.2.1.3). Catalysed by aconitate hydratase A / 2-methylisocitrate dehydratase: citB (BSNT_08380). Then: Isocitrate <=> cis-Aconitate + H2O (R01900, EC 4.2.1.3). Catalysed by aconitate hydratase A / 2-methylisocitrate dehydratase: citB. Alternatively: Citrate <=> Isocitrate (R01324, EC 4.2.1.3). Catalysed by aconitate hydratase A / 2-methylisocitrate dehydratase: citB.
Step 3: Isocitrate => 2-Oxoglutarate. Isocitrate + NADP+ <=> Oxalosuccinate + NADPH + H+ (R01899, EC 1.1.1.42). Catalysed by isocitrate dehydrogenase: icd (BSNT_09334). Then: Oxalosuccinate <=> 2-Oxoglutarate + CO2 (R00268, EC 1.1.1.42). Catalysed by isocitrate dehydrogenase: icd. Alternatively: Isocitrate + NADP+ <=> 2-Oxoglutarate + CO2 + NADPH + H+ (R00267, EC 1.1.1.42). Catalysed by isocitrate dehydrogenase: icd.
Step 4: 2-Oxoglutarate + Enzyme N6-(lipoyl)lysine => [Dihydrolipoyllysine-residue succinyltransferase] S-succinyldihydrolipoyllysine. 2-Oxoglutarate + Thiamin diphosphate <=> 3-Carboxy-1-hydroxypropyl-ThPP + CO2 (R00621, EC 1.2.4.2). Catalysed by 2-oxoglutarate dehydrogenase E1 component: kgd (BSNT_08500). Then: 3-Carboxy-1-hydroxypropyl-ThPP + Enzyme N6-(lipoyl)lysine <=> [Dihydrolipoyllysine-residue succinyltransferase] S-succinyldihydrolipoyllysine + Thiamin diphosphate (R03316, EC 1.2.4.2). Catalysed by 2-oxoglutarate dehydrogenase E1 component: kgd. Alternatively: 2-Oxoglutarate + Enzyme N6-(lipoyl)lysine <=> [Dihydrolipoyllysine-residue succinyltransferase] S-succinyldihydrolipoyllysine + CO2 (R01700, EC 1.2.4.2). Catalysed by 2-oxoglutarate dehydrogenase E1 component: kgd.
Step 5: [Dihydrolipoyllysine-residue succinyltransferase] S-succinyldihydrolipoyllysine <=> Succinyl-CoA + Enzyme N6-(dihydrolipoyl)lysine. Succinyl-CoA + Enzyme N6-(dihydrolipoyl)lysine <=> CoA + [Dihydrolipoyllysine-residue succinyltransferase] S-succinyldihydrolipoyllysine (R02570, EC 2.3.1.61). Catalysed by 2-oxoglutarate dehydrogenase E2 component (dihydrolipoamide succinyltransferase): odhB (BSNT_08499).
Step 6: Enzyme N6-(dihydrolipoyl)lysine <=> Enzyme N6-(lipoyl)lysine. Enzyme N6-(dihydrolipoyl)lysine + NAD+ <=> Enzyme N6-(lipoyl)lysine + NADH + H+ (R07618, EC 1.8.1.4). Catalysed by dihydrolipoyl dehydrogenase: acoL (BSNT_07186), pdhD (BSNT_07962), lpdV (BSNT_08838).
Step 7: Succinyl-CoA <=> Succinate. ATP + Succinate + CoA <=> ADP + Orthophosphate + Succinyl-CoA (R00405, EC 6.2.1.5). Catalysed by succinyl-CoA synthetase alpha subunit: sucD (BSNT_08121); succinyl-CoA synthetase beta subunit: sucC (BSNT_08120).
Step 8: Succinate <=> Fumarate. Quinone + Succinate <=> Hydroquinone + Fumarate (R02164, EC 1.3.5.1). Catalysed by succinate dehydrogenase flavoprotein subunit: sdhA (BSNT_09263); succinate dehydrogenase iron-sulfur subunit: sdhB (BSNT_09262); succinate dehydrogenase cytochrome b subunit: sdhC (BSNT_09264).
Step 9: Fumarate <=> (S)-Malate. (S)-Malate <=> Fumarate + H2O (R01082, EC 4.2.1.2). Catalysed by fumarate hydratase, class II: fumC (BSNT_09026), fumC (BSNT_09811).
Step 10: (S)-Malate <=> Oxaloacetate. (S)-Malate + NAD+ <=> Oxaloacetate + NADH + H+ (R00342, EC 1.1.1.37). Catalysed by malate dehydrogenase: mdh (BSNT_09333).

Reaction sequence 2
Step 1: Pyruvate + Thiamin diphosphate => 2-(alpha-Hydroxyethyl)thiamine diphosphate. Pyruvate + Thiamin diphosphate <=> 2-(alpha-Hydroxyethyl)thiamine diphosphate + CO2 (R00014, EC 1.2.4.1). Catalysed by pyruvate dehydrogenase E1 component subunit alpha: pdhA (BSNT_07959); pyruvate dehydrogenase E1 component subunit beta: pdhB (BSNT_07960).
Step 2: 2-(alpha-Hydroxyethyl)thiamine diphosphate + Enzyme N6-(lipoyl)lysine <=> [Dihydrolipoyllysine-residue acetyltransferase] S-acetyldihydrolipoyllysine + Thiamin diphosphate (R03270, EC 1.2.4.1). Catalysed by pyruvate dehydrogenase E1 component subunit alpha: pdhA; pyruvate dehydrogenase E1 component subunit beta: pdhB.
Step 3: [Dihydrolipoyllysine-residue acetyltransferase] S-acetyldihydrolipoyllysine <=> Acetyl-CoA + Enzyme N6-(dihydrolipoyl)lysine. Acetyl-CoA + Enzyme N6-(dihydrolipoyl)lysine <=> CoA + [Dihydrolipoyllysine-residue acetyltransferase] S-acetyldihydrolipoyllysine (R02569, EC 2.3.1.12). Catalysed by pyruvate dehydrogenase E2 component (dihydrolipoyllysine-residue acetyltransferase): acoC (BSNT_07185), pdhC (BSNT_07961).
  Alternative to steps 1-3: Pyruvate => Acetyl-CoA. Pyruvate + CoA + NAD+ <=> Acetyl-CoA + CO2 + NADH + H+ (R00209, EC 1.2.1.104). Catalysed by pyruvate dehydrogenase E1 component subunit alpha: pdhA; pyruvate dehydrogenase E1 component subunit beta: pdhB; dihydrolipoyl dehydrogenase: acoL, pdhD, lpdV; pyruvate dehydrogenase E2 component (dihydrolipoyllysine-residue acetyltransferase): acoC, pdhC.
Step 4: Enzyme N6-(dihydrolipoyl)lysine <=> Enzyme N6-(lipoyl)lysine. Reaction R07618 (acoL, pdhD, lpdV), as in step 6 of reaction sequence 1.

Further reactions
  Oxaloacetate => Phosphoenolpyruvate. ATP + Oxaloacetate <=> ADP + Phosphoenolpyruvate + CO2 (R00341, EC 4.1.1.49). Catalysed by phosphoenolpyruvate carboxykinase (ATP): pckA (BSNT_09479).
  Pyruvate => Oxaloacetate. ATP + Pyruvate + HCO3- <=> ADP + Orthophosphate + Oxaloacetate (R00344, EC 6.4.1.1). Catalysed by pyruvate carboxylase: pycA (BSNT_07992).

Name of this pathway: Citrate cycle (TCA cycle) - Bacillus subtilis subsp. natto BEST195
KEGG pathway bso00020
Class: Metabolism > Carbohydrate metabolism

The citrate cycle (TCA cycle, Krebs cycle) is an important aerobic pathway for the final steps of the oxidation of carbohydrates and fatty acids. The cycle starts with acetyl-CoA, the activated form of acetate, derived from glycolysis and pyruvate oxidation for carbohydrates and from beta oxidation of fatty acids. The two-carbon acetyl group in acetyl-CoA is transferred to the four-carbon compound of oxaloacetate to form the six-carbon compound of citrate. In a series of reactions two carbons in citrate are oxidized to CO2 and the reaction pathway supplies NADH for use in the oxidative phosphorylation and other metabolic processes. The pathway also supplies important precursor metabolites including 2-oxoglutarate. At the end of the cycle the remaining four-carbon part is transformed back to oxaloacetate. According to the genome sequence data, many organisms seem to lack genes for the full cycle, but contain genes for specific segments.

Modules complete in this genome
  Citrate cycle, first carbon oxidation, oxaloacetate => 2-oxoglutarate (M00010)
  Citrate cycle, second carbon oxidation, 2-oxoglutarate => oxaloacetate (M00011)
  Gluconeogenesis, oxaloacetate => fructose-6P (M00003)
  Citrate cycle (TCA cycle, Krebs cycle) (M00009)
  Pyruvate oxidation, pyruvate => acetyl-CoA (M00307)
  Methylcitrate cycle (M00982)
